One subsystem of 376_genome (pavan-kumar-s/community_modelling), a genome-scale metabolic model of an organism or community that the file does not name: 23 reactions and 9 genes.

1. D-Fructose-1,6-bisphosphate 1-phosphohydrolase, EC 3.1.3.11
   H2O + D-fructose-1,6-bisphosphate -> Phosphate + D-fructose-6-phosphate  (cytosol)
   Genes: NODE_4_410805_408901
   KEGG R00762; MetaNetX MNXR106670

2. D-Fructose 6-phosphate:D-glyceraldehyde-3-phosphate glycolaldehyde transferase, EC 2.2.1.1
   D-fructose-6-phosphate + Glyceraldehyde3-phosphate <-> D-Xylulose5-phosphate + D-Erythrose4-phosphate  (cytosol)
   Genes: NODE_2_20801_22807
   KEGG R01067; MetaNetX MNXR106812

3. D-Ribulose-5-phosphate 3-epimerase, EC 5.1.3.1
   D-Ribulose5-phosphate <-> D-Xylulose5-phosphate  (cytosol)
   Genes: NODE_10_90840_90235
   KEGG R01529; MetaNetX MNXR104083

4. Sedoheptulose-7-phosphate:D-glyceraldehyde-3-phosphate glycolaldehyde transferase, EC 2.2.1.1
   Glyceraldehyde3-phosphate + Sedoheptulose7-phosphate <-> ribose-5-phosphate + D-Xylulose5-phosphate  (cytosol)
   Genes: NODE_2_20801_22807
   MetaNetX MNXR107105

5. D-ribose-5-phosphate aldose-ketose-isomerase, EC 5.3.1.6
   ribose-5-phosphate <-> D-Ribulose5-phosphate  (cytosol)
   MetaNetX MNXR106809

6. D-ribose-5-phosphate aldose-ketose-isomerase, EC 5.3.1.6
   alpha-D-Ribose 5-phosphate <-> D-Ribulose5-phosphate  (cytosol)

7. sedoheptulose-7-phosphate:D-glyceraldehyde-3-phosphate glycolaldehydetransferase, EC 2.2.1.1
   ribose-5-phosphate + Aminofructose 6-phosphate <-> Sedoheptulose7-phosphate + Iminoerythrose 4-phosphate  (cytosol)
   Genes: NODE_2_20801_22807
   MetaNetX MNXR110376

8. D-Sedoheptulose-7-phosphate:thiamin diphosphate glycolaldehydetransferase, EC 2.2.1.1
   TPP + Sedoheptulose7-phosphate <-> ribose-5-phosphate + 2-(1,2-Dihydroxyethyl)-TPP  (cytosol)
   Genes: NODE_2_20801_22807
   MetaNetX MNXR110600

9. D-xylulose-5-phosphate:thiamin diphosphate glycolaldehydetransferase, EC 2.2.1.3
   TPP + D-Xylulose5-phosphate <-> Glyceraldehyde3-phosphate + 2-(1,2-Dihydroxyethyl)-TPP  (cytosol)
   Genes: NODE_2_20801_22807
   KEGG R06861; MetaNetX MNXR110598

10. D-glyceraldehyde-3-phosphate aldose-ketose-isomerase, EC 5.3.1.1
   Glyceraldehyde3-phosphate <-> Glycerone-phosphate  (cytosol)
   Genes: NODE_10_148246_147497
   KEGG R01015; MetaNetX MNXR104918

11. D-fructose-1,6-bisphosphate D-glyceraldehyde-3-phosphate-lyase (glycerone-phosphate-forming), EC 4.1.2.13, 4.1.2.7
   D-fructose-1,6-bisphosphate <-> Glycerone-phosphate + Glyceraldehyde3-phosphate  (cytosol)
   Genes: NODE_1_1561828_1560779 or NODE_10_24562_25611 or NODE_5_316908_317957
   KEGG R01068; MetaNetX MNXR99459

12. Sedoheptulose 1,7-bisphosphate D-glyceraldehyde-3-phosphate-lyase, EC 4.1.2.13, 4.1.2.7
   Sedoheptulose 1,7-bisphosphate <-> Glycerone-phosphate + D-Erythrose4-phosphate  (cytosol)
   Genes: NODE_1_1561828_1560779 or NODE_10_24562_25611 or NODE_5_316908_317957
   KEGG R01829; MetaNetX MNXR99461

13. D-Fructose 1-phosphate D-glyceraldehyde-3-phosphate-lyase, EC 4.1.2.13, 4.1.2.7
   D-fructose-1-phosphate <-> Glycerone-phosphate + D-Glyceraldehyde  (cytosol)
   Genes: NODE_1_1561828_1560779 or NODE_10_24562_25611 or NODE_5_316908_317957
   KEGG R02568; MetaNetX MNXR99460

14. beta-D-fructose-1,6-bisphosphate D-glyceraldehyde-3-phosphate-lyase (glycerone-phosphate-forming), EC 4.1.2.13, 4.1.2.7
   1,6-di-O-phosphonato-beta-D-fructofuranose <-> Glycerone-phosphate + Glyceraldehyde3-phosphate  (cytosol)
   Genes: NODE_1_1561828_1560779 or NODE_10_24562_25611 or NODE_5_316908_317957

15. Sedoheptulose-7-phosphate:D-glyceraldehyde-3-phosphate glycolaldehyde transferase, EC 2.2.1.1
   Glyceraldehyde3-phosphate + Sedoheptulose7-phosphate <-> D-Xylulose5-phosphate + alpha-D-Ribose 5-phosphate  (cytosol)
   Genes: NODE_2_20801_22807

16. beta-D-Fructose 6-phosphate:D-glyceraldehyde-3-phosphate glycolaldehyde transferase, EC 2.2.1.1
   Glyceraldehyde3-phosphate + 6-O-phosphonato-beta-D-fructofuranose <-> D-Xylulose5-phosphate + D-Erythrose4-phosphate  (cytosol)
   Genes: NODE_2_20801_22807

17. sedoheptulose-7-phosphate:D-glyceraldehyde-3-phosphate glycolaldehydetransferase, EC 2.2.1.1
   Aminofructose 6-phosphate + alpha-D-Ribose 5-phosphate <-> Sedoheptulose7-phosphate + Iminoerythrose 4-phosphate  (cytosol)
   Genes: NODE_2_20801_22807

18. D-Sedoheptulose-7-phosphate:thiamin diphosphate glycolaldehydetransferase, EC 2.2.1.1
   TPP + Sedoheptulose7-phosphate <-> 2-(1,2-Dihydroxyethyl)-TPP + alpha-D-Ribose 5-phosphate  (cytosol)
   Genes: NODE_2_20801_22807

19. ATP:3-phospho-D-glycerate 1-phosphotransferase, EC 2.7.2.3
   ATP + 3-Phosphoglycerate <-> ADP + 1,3-Bisphospho-D-glycerate  (cytosol)
   Genes: NODE_5_269182_267926
   KEGG R01512; MetaNetX MNXR102538

20. D-Glyceraldehyde-3-phosphate:NADP+ oxidoreductase(phosphorylating), EC 1.2.1.13
   H+ + NADPH + 1,3-Bisphospho-D-glycerate -> Phosphate + NADP + Glyceraldehyde3-phosphate  (cytosol)
   Genes: NODE_2_861147_862154
   KEGG R01063; MetaNetX MNXR100041

21. beta-D-Fructose 1,6-bisphosphate 1-phosphohydrolase, EC 3.1.3.11
   H2O + 1,6-di-O-phosphonato-beta-D-fructofuranose -> Phosphate + 6-O-phosphonato-beta-D-fructofuranose  (cytosol)
   Genes: NODE_4_410805_408901

22. Fructose-bisphosphatase, EC 3.1.3.11
   H2O + 1,6-di-O-phosphonato-beta-D-fructofuranose -> Phosphate + D-fructose-6-phosphate  (cytosol)
   Genes: NODE_4_410805_408901

23. Ribulose Phosphate 3 Epimerase, EC 5.1.3.1
   L-ribulose-5-phosphate <-> L-Xylulose 5-phosphate  (cytosol)
   Genes: NODE_10_90840_90235

Subsystem: Calvin-Benson-Bassham cycle